oxalate degradation II in Isoalcanivorax pacificus
Subsystem of Alcanivorax-pacificus (paromita98/RECONSTRUCTION-OF-GENOME-SCALE-METABOLIC-MODEL), a genome-scale metabolic model of Isoalcanivorax pacificus. It holds 3 reactions and 1 gene.

- H+ + Oxalate + Succinyl-CoA <=> Succinate + Oxalyl-CoA in the cytosol. Succinyl-CoA:oxalate CoA-transferase (EC 2.8.3.2), encoded by NZ_CP004387_1_131889_132974.
- H+ + Oxalyl-CoA => CO2 + Formyl-CoA in the cytosol. oxalyl-CoA carboxy-lyase (formyl-CoA-forming) (EC 4.1.1.8), no gene assigned.
- Oxalate + Formyl-CoA <=> Formate + Oxalyl-CoA in the cytosol. formyl-CoA:oxalate CoA-transferase (EC 2.8.3.16), no gene assigned.